Inositol phosphate metabolism in Enterococcus faecalis R508
Subsystem of AGORA2 Enterococcus faecalis R508, a genome-scale metabolic model of Enterococcus faecalis R508, version 2.01. It holds 5 reactions and 6 genes.

- ATP + myo-inositol 1,3,4,6-tetrakisphosphate(8-) => ADP + H+ + myo-inositol 1,3,4,5,6-pentakisphosphate(10-) in the cytosol. ATP:1D-Myo-Inositol-1, 3, 4, 6-Tetrakisphosphate 5-Phosphotransferase (EC 2.7.1.140), encoded by WP_002419868.1 or HMPREF1344_RS12845 or HMPREF1344_RS06120 or HMPREF1344_RS14000.
- H2O + 1D-myo-inositol 1-phosphate(2-) => myo-inositol + phosphate in the cytosol. Myo-Inositol 1-Phosphatase (EC 3.1.3.25), encoded by HMPREF1344_RS14435.
- H2O + 1D-myo-inositol 3-phosphate(2-) => myo-inositol + phosphate in the cytosol. Myo-Inositol 3-Phosphatase (EC 3.1.3.25), encoded by HMPREF1344_RS14435.
- H2O + 1D-myo-inositol 4-phosphate(2-) => myo-inositol + phosphate in the cytosol. Myo-Inositol 4-Phosphatase (EC 3.1.3.25), encoded by HMPREF1344_RS14435.
- ATP + 1-phosphatidyl-1D-myo-inositol 4-phosphate(3-) <=> ADP + H+ + phosphatidylinositol 4,5-bisphosphate in the cytosol. ATP:1-phosphatidyl-1D-myo-inositol-4-phosphate 5-phosphotransferase, encoded by WP_002420199.1.

Genes: WP_002419868.1, HMPREF1344_RS12845, HMPREF1344_RS06120, HMPREF1344_RS14000, HMPREF1344_RS14435, WP_002420199.1